Ubiquinone and other terpenoid-quinone biosynthesis in Acinetobacter baumannii OIFC109
Subsystem of AGORA2 Acinetobacter baumannii OIFC109, a genome-scale metabolic model of Acinetobacter baumannii OIFC109, version 2.01. It holds 24 reactions and 10 genes.

1. Aminodeoxyfutalosine deaminase
   6-Amino-6-deoxyfutalosine + H2O => Futalosinate + Ammonium  (cytosol)
   Genes: 903892.3.1472.peg

2. Futalosine hydrolase
   Futalosinate + H2O => Dehypoxanthine futalosinate + Hypoxanthine  (cytosol)
   Genes: 903892.3.1472.peg

3. Aminodeoxyfutalosine nucleosidase
   6-Amino-6-deoxyfutalosine + H2O => Adenine + Dehypoxanthine futalosinate + H+  (cytosol)
   Genes: 903892.3.1472.peg

4. S-adenosylmethione:2-demthylmenaquinone methyltransferase (menaquinone 8)
   2-Demethylmenaquinone 8 + S-Adenosyl-L-methionine <=> S-Adenosyl-L-homocysteine + H+ + Menaquinone 8  (cytosol)
   Genes: 903892.3.3139.peg

5. 3-demethylubiquinone-9 3-o-methyltransferase, EC 2.1.1.64
   S-Adenosyl-L-methionine + 2-Octaprenyl-3-methyl-5-hydroxy-6-methoxy-1,4-benzoquinone <=> S-Adenosyl-L-homocysteine + Ubiquinone-8  (cytosol)
   Genes: 903892.3.2113_11.peg or 903892.3.2113_11.peg

6. Chorismate pyruvate lyase, EC 4.1.3.40
   chorismate => 4-hydroxybenzoate + Pyruvate  (cytosol)
   Genes: 903892.3.340_1.peg

7. Hydroxybenzoate octaprenyltransferase, EC 2.5.1.39
   4-hydroxybenzoate + all-trans-Octaprenyl diphosphate => 3-Octaprenyl-4-hydroxybenzoate + Diphosphate  (cytosol)
   Genes: 903892.3.341_4.peg

8. Octaprenyl-hydroxybenzoate decarboxylase, EC 4.1.1.-
   3-Octaprenyl-4-hydroxybenzoate + H+ => 2-Octaprenylphenol + CO2  (cytosol)
   Genes: 903892.3.3142_7.peg

9. R04987, EC 1.14.13.-
   2-Octaprenylphenol + H+ + NADPH + O2 => 2-Octaprenyl-6-hydroxyphenol + H2O + NADP+  (cytosol)
   Genes: 903892.3.562.peg

10. 2-octaprenyl-6-hydroxyphenol methylase, EC 2.1.1.222, 2.1.1.64
   2-Octaprenyl-6-hydroxyphenol + S-Adenosyl-L-methionine => 2-Octaprenyl-6-methoxyphenol + S-Adenosyl-L-homocysteine + H+  (cytosol)
   Genes: 903892.3.2113_11.peg or 903892.3.2113_11.peg

11. 2-octaprenyl-6-methoxyphenol hydroxylase, EC 1.14.13.-
   2-Octaprenyl-6-methoxyphenol + O2 => 2-Octaprenyl-6-methoxy-1,4-benzoquinone + H2O  (cytosol)
   Genes: 903892.3.561.peg

12. 2-octaprenyl-6-methoxyphenol hydroxylase (anaerobic), EC 1.14.13.-
   2-Octaprenyl-6-methoxyphenol + 2 ATP + 3 H2O + NAD+ => 2-Octaprenyl-6-methoxy-1,4-benzoquinol + 2 ADP + 3 H+ + NADH + 2 phosphate  (cytosol)

13. 2-Octaprenyl-6-methoxy-benzoquinol methylase, EC 2.1.1.201
   2-Octaprenyl-6-methoxy-1,4-benzoquinol + S-Adenosyl-L-methionine => 2-Octaprenyl-3-methyl-6-methoxy- 1,4-benzoquinol + S-Adenosyl-L-homocysteine + H+  (cytosol)

14. 2-Octaprenyl-3-methyl-6-methoxy-1,4-benzoquinol hydroxylase (anaerobic), EC 1.14.13.-
   2-Octaprenyl-3-methyl-6-methoxy- 1,4-benzoquinol + 2 ATP + 3 H2O + NAD+ => 2-Octaprenyl-3-methyl-5-hydroxy-6-methoxy-1,4-benzoquinol + 2 ADP + 3 H+ + NADH + 2 phosphate  (cytosol)

15. 3-Dimethylubiquinonol 3-methyltransferase, EC 2.1.1.64
   2-Octaprenyl-3-methyl-5-hydroxy-6-methoxy-1,4-benzoquinol + S-Adenosyl-L-methionine => S-Adenosyl-L-homocysteine + H+ + Ubiquinol-8  (cytosol)

16. 2-Octaprenylphenol hydroxylase (anaerobic)
   2-Octaprenylphenol + 2 ATP + 3 H2O + NAD+ => 2-Octaprenyl-6-hydroxyphenol + 2 ADP + 3 H+ + NADH + 2 phosphate  (cytosol)

17. 2 succinyl 6 hydroxy 2 4 cyclohexadiene 1 carboxylate synthase, EC 4.2.99.20, 2.2.1.9
   2-Oxoglutarate + H+ + Isochorismate <=> 2-Succinyl-6-hydroxy-2,4-cyclohexadiene-1-carboxylate + CO2 + Pyruvate  (cytosol)

18. O-succinylbenzoate-CoA synthase, EC 4.2.1.-
   2-Succinyl-6-hydroxy-2,4-cyclohexadiene-1-carboxylate => H2O + o-Succinylbenzoate  (cytosol)

19. o-succinylbenzoate-CoA ligase, EC 6.2.1.26
   ATP + CoA + o-Succinylbenzoate => AMP + Diphosphate + O-Succinylbenzoyl-CoA  (cytosol)

20. naphthoate synthase, EC 4.1.3.36
   O-Succinylbenzoyl-CoA => CoA + 1,4-Dihydroxy-2-naphthoate  (cytosol)

21. 1,4-dihydroxy-2-naphthoate octaprenyltransferase, EC 2.5.1.74
   1,4-Dihydroxy-2-naphthoate + H+ + all-trans-Octaprenyl diphosphate => 2-Demethylmenaquinol 8 + CO2 + Diphosphate  (cytosol)

22. S-adenosylmethione:2-demthylmenaquinole methyltransferase (menaquinone 8), EC 2.1.1.163
   2-Demethylmenaquinol 8 + S-Adenosyl-L-methionine => S-Adenosyl-L-homocysteine + H+ + Menaquinol 8  (cytosol)

23. isochorismate synthase, EC 5.4.99.6
   chorismate <=> Isochorismate  (cytosol)
   Genes: ACIN5109_RS08000

24. 2-succinyl-5-enolpyruvyl-6-hydroxy-3-cyclohexene-1-carboxylic-acid synthase, EC 2.2.1.9
   2-Oxoglutarate + H+ + Isochorismate => 2-Succinyl-5-enolpyruvyl-6-hydroxy-3-cyclohexene-1-carboxylate + CO2  (cytosol)
   Genes: 903892.3.2891.peg